A KEGG organism pathway
Organism: Brucella suis VBI22 (Prokaryotes > Bacteria > Alphaproteobacteria > Brucella) (part 5 of 8)
Genes are placed on KEGG's reference pathway by orthology. The organism may not use every step.

Reaction sequence 64
5) L-Serine <=> Pyruvate. L-Serine <=> Pyruvate + Ammonia (R00220, EC 4.3.1.17, 4.3.1.19). Catalysed by L-serine dehydratase: sda (BSVBI22_A1171); threonine dehydratase: BSVBI22_A1047.

Reaction sequence 65 (genes listed for only part of it)
1) Oxaloacetate + Propanoyl-CoA <=> 2-Methylcitrate. Reaction R00931. No gene is listed for this step.
2) 2-Methylcitrate <=> 2-Methyl-trans-aconitate. Reaction R11263. No gene is listed for this step.
3) 2-Methyl-trans-aconitate <=> (Z)-But-2-ene-1,2,3-tricarboxylate. Reaction R11264. No gene is listed for this step.
4) (Z)-But-2-ene-1,2,3-tricarboxylate <=> (2S,3R)-3-Hydroxybutane-1,2,3-tricarboxylate. (2S,3R)-3-Hydroxybutane-1,2,3-tricarboxylate <=> (Z)-But-2-ene-1,2,3-tricarboxylate + H2O (R04425, EC 4.2.1.99). Catalysed by aconitate hydratase A / 2-methylisocitrate dehydratase: acnA.
5) (2S,3R)-3-Hydroxybutane-1,2,3-tricarboxylate <=> Succinate. (2S,3R)-3-Hydroxybutane-1,2,3-tricarboxylate <=> Pyruvate + Succinate (R00409, EC 4.1.3.30). Catalysed by isocitrate/methylisocitrate lyase: aceA.
6) Succinate <=> Fumarate. Reaction R02164 (sdhA, sdhB, sdhC, BSVBI22_A1899), as in step 8 of reaction sequence 2.
7) Fumarate <=> (S)-Malate. Reaction R01082 (fumB, fumC), as in step 9 of reaction sequence 2.
8) (S)-Malate <=> Oxaloacetate. Reaction R00342 (mdh), as in step 10 of reaction sequence 2.

Reaction sequence 66 (genes listed for only part of it)
1) D-Galactonate <=> 2-Dehydro-3-deoxy-D-galactonate. Reaction R03033. No gene is listed for this step.
2) 2-Dehydro-3-deoxy-D-galactonate <=> 2-Dehydro-3-deoxy-6-phospho-D-galactonate. ATP + 2-Dehydro-3-deoxy-D-galactonate <=> ADP + 2-Dehydro-3-deoxy-6-phospho-D-galactonate (R03387, EC 2.7.1.58). Catalysed by 2-dehydro-3-deoxygalactonokinase: dgoK (BSVBI22_B0930).
3) 2-Dehydro-3-deoxy-6-phospho-D-galactonate <=> D-Glyceraldehyde 3-phosphate. 2-Dehydro-3-deoxy-6-phospho-D-galactonate <=> Pyruvate + D-Glyceraldehyde 3-phosphate (R01064, EC 4.1.2.21). Catalysed by 2-dehydro-3-deoxyphosphogalactonate aldolase: BSVBI22_B0929.
4) D-Glyceraldehyde 3-phosphate <=> 3-Phospho-D-glyceroyl phosphate. Reaction R01061 (gap), as in step 5 of reaction sequence 9.
5) 3-Phospho-D-glyceroyl phosphate <=> 3-Phospho-D-glycerate. Reaction R01512 (pgk), as in step 4 of reaction sequence 9.

Reaction sequence 67
1) Chorismate <=> Prephenate (R01715, EC 5.4.99.5). Catalysed by chorismate mutase: BSVBI22_A1821.
2) Prephenate <=> Phenylpyruvate. Prephenate <=> Phenylpyruvate + H2O + CO2 (R01373, EC 4.2.1.51). Catalysed by prephenate dehydratase: pheA (BSVBI22_A0037).
3) Phenylpyruvate <=> L-Phenylalanine. L-Phenylalanine + 2-Oxoglutarate <=> Phenylpyruvate + L-Glutamate (R00694, EC 2.6.1.1, 2.6.1.9). Catalysed by aspartate aminotransferase: aspC (BSVBI22_A1489); histidinol-phosphate aminotransferase: BSVBI22_A0631, hisC.

Reaction sequence 68 (genes listed for only part of it)
1) L-Glutamate <=> 4-Aminobutanoate. Reaction R00261. No gene is listed for this step.
2) 4-Aminobutanoate <=> Succinate semialdehyde. 4-Aminobutanoate + Pyruvate <=> Succinate semialdehyde + L-Alanine (R10178, EC 2.6.1.96). Catalysed by 4-aminobutyrate---pyruvate transaminase: BSVBI22_A0191.
3) Succinate semialdehyde <=> Succinate. Succinate semialdehyde + NAD+ + H2O <=> Succinate + NADH + H+ (R00713, EC 1.2.1.16). Catalysed by succinate-semialdehyde dehydrogenase / glutarate-semialdehyde dehydrogenase: gabD (BSVBI22_A1636), BSVBI22_B0395, BSVBI22_B1067. Alternatively: Succinate semialdehyde + NADP+ + H2O <=> Succinate + NADPH + H+ (R00714, EC 1.2.1.16, 1.2.1.79). Catalysed by succinate-semialdehyde dehydrogenase / glutarate-semialdehyde dehydrogenase: gabD, BSVBI22_B0395, BSVBI22_B1067.

Reaction sequence 69 (genes listed for only part of it)
1) Putrescine <=> gamma-L-Glutamylputrescine. Reaction R07414. No gene is listed for this step.
2) gamma-L-Glutamylputrescine <=> gamma-Glutamyl-gamma-aminobutyraldehyde. gamma-L-Glutamylputrescine + H2O + Oxygen <=> gamma-Glutamyl-gamma-aminobutyraldehyde + Ammonia + Hydrogen peroxide (R07415, EC 1.4.3.-). Catalysed by gamma-glutamylputrescine oxidase: BSVBI22_B0762.
3) gamma-Glutamyl-gamma-aminobutyraldehyde <=> 4-(L-gamma-Glutamylamino)butanoate. gamma-Glutamyl-gamma-aminobutyraldehyde + NAD+ + H2O <=> 4-(L-gamma-Glutamylamino)butanoate + NADH + H+ (R07417, EC 1.2.1.99). Catalysed by 4-(gamma-glutamylamino)butanal dehydrogenase: BSVBI22_B1161. Alternatively: gamma-Glutamyl-gamma-aminobutyraldehyde + NADP+ + H2O <=> 4-(L-gamma-Glutamylamino)butanoate + NADPH + H+ (R07418, EC 1.2.1.99). Catalysed by 4-(gamma-glutamylamino)butanal dehydrogenase: BSVBI22_B1161.
4) 4-(L-gamma-Glutamylamino)butanoate <=> 4-Aminobutanoate. Reaction R07419. No gene is listed for this step.

Reaction sequence 70 (genes listed for only part of it)
1) D-Glucuronate <=> D-Fructuronate (R01482, EC 5.3.1.12). Catalysed by glucuronate isomerase: BSVBI22_B0804.
2) D-Fructuronate <=> D-Mannonate. Reaction R02454. No gene is listed for this step.
3) D-Mannonate <=> 2-Dehydro-3-deoxy-D-gluconate. D-Mannonate <=> 2-Dehydro-3-deoxy-D-gluconate + H2O (R05606, EC 4.2.1.8). Catalysed by mannonate dehydratase: uxuA (BSVBI22_B0806).
4) 2-Dehydro-3-deoxy-D-gluconate <=> 2-Dehydro-3-deoxy-6-phospho-D-gluconate. ATP + 2-Dehydro-3-deoxy-D-gluconate <=> ADP + 2-Dehydro-3-deoxy-6-phospho-D-gluconate (R01541, EC 2.7.1.45). Catalysed by 2-dehydro-3-deoxygluconokinase: BSVBI22_A0854.
5) 2-Dehydro-3-deoxy-6-phospho-D-gluconate <=> Pyruvate + D-Glyceraldehyde 3-phosphate. Reaction R05605. No gene is listed for this step.

Reaction sequence 71 (genes listed for only part of it)
1) D-Ribulose 5-phosphate <=> D-Arabinose 5-phosphate. D-Arabinose 5-phosphate <=> D-Ribulose 5-phosphate (R01530, EC 5.3.1.13). Catalysed by arabinose-5-phosphate isomerase: BSVBI22_B0073.
2) D-Arabinose 5-phosphate <=> 3-Deoxy-D-manno-octulosonate 8-phosphate. 3-Deoxy-D-manno-octulosonate 8-phosphate + Orthophosphate <=> Phosphoenolpyruvate + D-Arabinose 5-phosphate + H2O (R03254, EC 2.5.1.55). Catalysed by 2-dehydro-3-deoxyphosphooctonate aldolase (KDO 8-P synthase): kdsA (BSVBI22_A1129).
3) 3-Deoxy-D-manno-octulosonate 8-phosphate <=> 3-Deoxy-D-manno-octulosonate. Reaction R03350. No gene is listed for this step.
4) 3-Deoxy-D-manno-octulosonate <=> CMP-3-deoxy-D-manno-octulosonate. CTP + 3-Deoxy-D-manno-octulosonate <=> Diphosphate + CMP-3-deoxy-D-manno-octulosonate (R03351, EC 2.7.7.38). Catalysed by 3-deoxy-manno-octulosonate cytidylyltransferase (CMP-KDO synthetase): kdsB (BSVBI22_A0038).

Reaction sequence 72 (genes listed for only part of it)
1) Tetrahydrofolate <=> 5,10-Methylenetetrahydrofolate. Reaction R00945 (glyA), as in step 4 of reaction sequence 64.
2) 5,10-Methylenetetrahydrofolate <=> 5,10-Methenyltetrahydrofolate. 5,10-Methylenetetrahydrofolate + NADP+ <=> 5,10-Methenyltetrahydrofolate + NADPH (R01220, EC 1.5.1.5). Catalysed by methylenetetrahydrofolate dehydrogenase (NADP+) / methenyltetrahydrofolate cyclohydrolase: folD (BSVBI22_B0773).
3) 5,10-Methenyltetrahydrofolate <=> 10-Formyltetrahydrofolate. 5,10-Methenyltetrahydrofolate + H2O <=> 10-Formyltetrahydrofolate + H+ (R01655, EC 3.5.4.9). Catalysed by methylenetetrahydrofolate dehydrogenase (NADP+) / methenyltetrahydrofolate cyclohydrolase: folD.
4) 10-Formyltetrahydrofolate <=> Tetrahydrofolate. Reaction R00943. No gene is listed for this step.

Reaction sequence 73
1) Propanoyl-CoA <=> (S)-Methylmalonyl-CoA. ATP + Propanoyl-CoA + HCO3- <=> ADP + Orthophosphate + (S)-Methylmalonyl-CoA (R01859, EC 6.4.1.3). Catalysed by propionyl-CoA carboxylase alpha subunit: pccA (BSVBI22_A1185).
2) (S)-Methylmalonyl-CoA <=> (R)-Methylmalonyl-CoA. (R)-Methylmalonyl-CoA <=> (S)-Methylmalonyl-CoA (R02765, EC 5.1.99.1). Catalysed by methylmalonyl-CoA/ethylmalonyl-CoA epimerase: BSVBI22_A0814.
3) (R)-Methylmalonyl-CoA <=> Succinyl-CoA (R00833, EC 5.4.99.2). Catalysed by methylmalonyl-CoA mutase: bhbA (BSVBI22_A1186).

Reaction sequence 74 (genes listed for only part of it)
1) Pyruvate <=> (R)-2-Methylmalate. Reaction R07399. No gene is listed for this step.
2) (R)-2-Methylmalate <=> 2-Methylmaleate. (R)-2-Methylmalate <=> 2-Methylmaleate + H2O (R03896, EC 4.2.1.35). Catalysed by 3-isopropylmalate/(R)-2-methylmalate dehydratase large subunit: leuC; 3-isopropylmalate/(R)-2-methylmalate dehydratase small subunit: leuD.
3) 2-Methylmaleate <=> D-erythro-3-Methylmalate. 2-Methylmaleate + H2O <=> D-erythro-3-Methylmalate (R03898, EC 4.2.1.35). Catalysed by 3-isopropylmalate/(R)-2-methylmalate dehydratase large subunit: leuC; 3-isopropylmalate/(R)-2-methylmalate dehydratase small subunit: leuD.
4) D-erythro-3-Methylmalate <=> 2-Oxobutanoate. 2-Oxobutanoate + CO2 + NADH + H+ <=> D-erythro-3-Methylmalate + NAD+ (R00994, EC 1.1.1.85). Catalysed by 3-isopropylmalate dehydrogenase: leuB.

Reaction sequence 75 (genes listed for only part of it)
1) Hydroxyproline <=> cis-4-Hydroxy-D-proline (R03296, EC 5.1.1.8). Catalysed by 4-hydroxyproline epimerase: BSVBI22_A1788.
2) cis-4-Hydroxy-D-proline <=> 1-Pyrroline-4-hydroxy-2-carboxylate. Reaction R11428. No gene is listed for this step.
3) 1-Pyrroline-4-hydroxy-2-carboxylate <=> 2,5-Dioxopentanoate. 1-Pyrroline-4-hydroxy-2-carboxylate + H2O <=> 2,5-Dioxopentanoate + Ammonia (R02280, EC 3.5.4.22). Catalysed by 1-pyrroline-4-hydroxy-2-carboxylate deaminase: BSVBI22_B0235.
4) 2,5-Dioxopentanoate <=> 2-Oxoglutarate. 2,5-Dioxopentanoate + NADP+ + H2O <=> 2-Oxoglutarate + NADPH + H+ (R00264, EC 1.2.1.3). Catalysed by aldehyde dehydrogenase (NAD+): BSVBI22_B0665, BSVBI22_B1005.

Reaction sequence 76 (genes listed for only part of it)
1) 3-Methyl-2-oxobutanoic acid <=> 2-Dehydropantoate. 5,10-Methylenetetrahydrofolate + 3-Methyl-2-oxobutanoic acid + H2O <=> Tetrahydrofolate + 2-Dehydropantoate (R01226, EC 2.1.2.11). Catalysed by 3-methyl-2-oxobutanoate hydroxymethyltransferase: panB (BSVBI22_A0331).
2) 2-Dehydropantoate <=> (R)-Pantoate. Reaction R02472. No gene is listed for this step.
3) New starting compound: Spermine <=> 3-Aminopropanal. Reaction R09076. No gene is listed for this step.
4) 3-Aminopropanal <=> beta-Alanine. 3-Aminopropanal + NAD+ + H2O <=> beta-Alanine + NADH + H+ (R00904, EC 1.2.1.3). Catalysed by aldehyde dehydrogenase (NAD+): BSVBI22_B0665, BSVBI22_B1005.
5) (R)-Pantoate + beta-Alanine <=> Pantothenate. ATP + (R)-Pantoate + beta-Alanine <=> AMP + Diphosphate + Pantothenate (R02473, EC 6.3.2.1). Catalysed by pantoate--beta-alanine ligase: panC (BSVBI22_A0330).

Reaction sequence 77 (genes listed for only part of it)
1) 5-(2-Hydroxyethyl)-4-methylthiazole <=> 4-Methyl-5-(2-phosphooxyethyl)thiazole. Reaction R04448. No gene is listed for this step.
2) New starting compound: 4-Amino-5-hydroxymethyl-2-methylpyrimidine <=> 4-Amino-2-methyl-5-(phosphooxymethyl)pyrimidine. ATP + 4-Amino-5-hydroxymethyl-2-methylpyrimidine <=> ADP + 4-Amino-2-methyl-5-(phosphooxymethyl)pyrimidine (R03471, EC 2.7.1.49). Catalysed by hydroxymethylpyrimidine/phosphomethylpyrimidine kinase: thiD (BSVBI22_A0218).
3) 4-Amino-2-methyl-5-(phosphooxymethyl)pyrimidine <=> 4-Amino-5-hydroxymethyl-2-methylpyrimidine diphosphate. ATP + 4-Amino-2-methyl-5-(phosphooxymethyl)pyrimidine <=> ADP + 4-Amino-5-hydroxymethyl-2-methylpyrimidine diphosphate (R04509, EC 2.7.4.7). Catalysed by hydroxymethylpyrimidine/phosphomethylpyrimidine kinase: thiD.
4) 4-Amino-5-hydroxymethyl-2-methylpyrimidine diphosphate + 4-Methyl-5-(2-phosphooxyethyl)thiazole <=> Thiamin monophosphate. 4-Amino-5-hydroxymethyl-2-methylpyrimidine diphosphate + 4-Methyl-5-(2-phosphooxyethyl)thiazole <=> Diphosphate + Thiamin monophosphate (R03223, EC 2.5.1.3). Catalysed by thiamine-phosphate pyrophosphorylase: thiE (BSVBI22_A0214), BSVBI22_A1703.

Reaction sequence 78 (genes listed for only part of it)
1) 1,6-Anhydro-N-acetyl-beta-muramate <=> N-Acetylmuramic acid 6-phosphate. ATP + 1,6-Anhydro-N-acetyl-beta-muramate + H2O <=> ADP + N-Acetylmuramic acid 6-phosphate (R12755, EC 2.7.1.170). Catalysed by anhydro-N-acetylmuramic acid kinase: anmK (BSVBI22_A0923).
2) N-Acetylmuramic acid 6-phosphate <=> N-Acetylmuramate. Reaction R11785. No gene is listed for this step.
3) N-Acetylmuramate <=> N-Acetylmuramic acid alpha-1-phosphate. N-Acetylmuramate + ATP <=> N-Acetylmuramic acid alpha-1-phosphate + ADP (R11024, EC 2.7.1.221). Catalysed by N-acetylmuramate 1-kinase: BSVBI22_A2096.
4) N-Acetylmuramic acid alpha-1-phosphate <=> UDP-N-acetylmuramate. N-Acetylmuramic acid alpha-1-phosphate + UTP <=> UDP-N-acetylmuramate + Diphosphate (R11025, EC 2.7.7.99). Catalysed by N-acetyl-alpha-D-muramate 1-phosphate uridylyltransferase: BSVBI22_A2097.

Reaction sequence 79 (genes listed for only part of it)
1) Dimethylallyl diphosphate + Isopentenyl diphosphate <=> Geranyl diphosphate. Dimethylallyl diphosphate + Isopentenyl diphosphate <=> Diphosphate + Geranyl diphosphate (R01658, EC 2.5.1.1). Catalysed by farnesyl diphosphate synthase: ispA (BSVBI22_A1773).
2) Geranyl diphosphate + Isopentenyl diphosphate <=> trans,trans-Farnesyl diphosphate. Geranyl diphosphate + Isopentenyl diphosphate <=> Diphosphate + trans,trans-Farnesyl diphosphate (R02003, EC 2.5.1.10). Catalysed by farnesyl diphosphate synthase: ispA.
3) trans,trans-Farnesyl diphosphate + Isopentenyl diphosphate <=> Geranylgeranyl diphosphate. Reaction R02061. No gene is listed for this step.

Reaction sequence 80 (genes listed for only part of it)
1) L-Methionine <=> S-Adenosyl-L-methionine. Orthophosphate + Diphosphate + S-Adenosyl-L-methionine <=> ATP + L-Methionine + H2O (R00177, EC 2.5.1.6). Catalysed by S-adenosylmethionine synthetase: metK (BSVBI22_A2156).
2) S-Adenosyl-L-methionine <=> S-Adenosyl-L-homocysteine. Reaction R04858. No gene is listed for this step.
3) S-Adenosyl-L-homocysteine <=> L-Homocysteine. S-Adenosyl-L-homocysteine + H2O <=> Adenosine + L-Homocysteine (R00192, EC 3.13.2.1). Catalysed by adenosylhomocysteinase: ahcY (BSVBI22_A2093).
4) L-Serine + L-Homocysteine <=> L-Cystathionine. Reaction R01290. No gene is listed for this step.

Reaction sequence 81 (genes listed for only part of it)
1) D-Galactose <=> alpha-D-Galactose (R10619, EC 5.1.3.3). Catalysed by aldose 1-epimerase: galM (BSVBI22_A0853).
2) alpha-D-Galactose <=> alpha-D-Galactose 1-phosphate. Reaction R01092. No gene is listed for this step.
3) alpha-D-Galactose 1-phosphate + UDP-glucose <=> UDP-alpha-D-galactose + D-Glucose 1-phosphate. Reaction R00955. No gene is listed for this step.
4) UDP-alpha-D-galactose <=> UDP-glucose. UDP-glucose <=> UDP-alpha-D-galactose (R00291, EC 5.1.3.2). Catalysed by UDP-glucose 4-epimerase: galE-1 (BSVBI22_A1062).

Further reactions
3-Hydroxypropionyl-CoA <=> Propenoyl-CoA. 3-Hydroxypropionyl-CoA <=> Propenoyl-CoA + H2O (R03045, EC 4.2.1.17). Catalysed by enoyl-CoA hydratase: BSVBI22_A2180, BSVBI22_B0218, BSVBI22_B1078; 3-hydroxyacyl-CoA dehydrogenase / enoyl-CoA hydratase / 3-hydroxybutyryl-CoA epimerase: fadB.
3-Methylfumaryl-CoA <=> (3S)-Citramalyl-CoA. 3-Methylfumaryl-CoA + H2O <=> (3S)-Citramalyl-CoA (R09282, EC 4.2.1.153). Catalysed by 3-methylfumaryl-CoA hydratase: BSVBI22_B0163.
Catechol <=> 2-Hydroxymuconate semialdehyde. Catechol + Oxygen <=> 2-Hydroxymuconate semialdehyde (R00816, EC 1.13.11.2). Catalysed by catechol 2,3-dioxygenase: BSVBI22_A0844.
4-Methylcatechol <=> 2-Hydroxy-5-methyl-cis,cis-muconic semialdehyde. 4-Methylcatechol + Oxygen <=> 2-Hydroxy-5-methyl-cis,cis-muconic semialdehyde (R05295, EC 1.13.11.2). Catalysed by catechol 2,3-dioxygenase: BSVBI22_A0844.
Pyruvate <=> Oxaloacetate. ATP + Pyruvate + HCO3- <=> ADP + Orthophosphate + Oxaloacetate (R00344, EC 6.4.1.1). Catalysed by pyruvate carboxylase: pyc (BSVBI22_A1777).
(2S)-Ethylmalonyl-CoA <=> (2R)-Ethylmalonyl-CoA (R09979, EC 5.1.99.1). Catalysed by methylmalonyl-CoA/ethylmalonyl-CoA epimerase: BSVBI22_A0814.
2-Oxoglutarate <=> L-Glutamate. L-Glutamate + NADP+ + H2O <=> 2-Oxoglutarate + Ammonia + NADPH + H+ (R00248, EC 1.4.1.13, 1.4.1.4). Catalysed by glutamate dehydrogenase (NADP+): BSVBI22_A0227; glutamate synthase (NADPH) large chain: gltB (BSVBI22_B0054); glutamate synthase (NADPH) small chain: gltD (BSVBI22_B0055).
5'-Methylthioadenosine <=> 5-Methylthio-D-ribose. 5'-Methylthioadenosine + H2O <=> Adenine + 5-Methylthio-D-ribose (R01401, EC 3.2.2.9). Catalysed by adenosylhomocysteine nucleosidase: BSVBI22_B0356.
5'-Methylthioadenosine <=> S-Methyl-5-thio-D-ribose 1-phosphate. 5'-Methylthioadenosine + Orthophosphate <=> Adenine + S-Methyl-5-thio-D-ribose 1-phosphate (R01402, EC 2.4.2.28). Catalysed by purine-nucleoside/S-methyl-5'-thioadenosine phosphorylase / adenosine deaminase: BSVBI22_A1524.
Geranylgeranyl diphosphate <=> Prephytoene diphosphate. 2 Geranylgeranyl diphosphate <=> Diphosphate + Prephytoene diphosphate (R02065, EC 2.5.1.32). Catalysed by 15-cis-phytoene synthase: BSVBI22_A0889.
Prephytoene diphosphate <=> 15-cis-Phytoene. Prephytoene diphosphate <=> Diphosphate + 15-cis-Phytoene (R04218, EC 2.5.1.32). Catalysed by 15-cis-phytoene synthase: BSVBI22_A0889.
trans-Anhydromevalonate 5-phosphate <=> Isopentenyl phosphate. trans-Anhydromevalonate 5-phosphate <=> Isopentenyl phosphate + CO2 (R12895, EC 4.1.1.126). Catalysed by flavin prenyltransferase: BSVBI22_B0289.
Phosphoenolpyruvate <=> Pyruvate. ATP + Pyruvate <=> ADP + Phosphoenolpyruvate (R00200, EC 2.7.1.40). Catalysed by pyruvate kinase: pyk (BSVBI22_A1744).
(5S,6S)-6-Amino-5-hydroxycyclohexa-1,3-diene-1-carboxylate <=> (1R,6S)-6-Amino-5-oxocyclohex-2-ene-1-carboxylate (R09707, EC 5.3.3.17). Catalysed by trans-2,3-dihydro-3-hydroxyanthranilate isomerase: BSVBI22_A1368.
5-Oxopentanoate <=> Glutarate. 5-Oxopentanoate + NAD+ + H2O <=> Glutarate + NADH + H+ (R02401, EC 1.2.1.20). Catalysed by succinate-semialdehyde dehydrogenase / glutarate-semialdehyde dehydrogenase: gabD, BSVBI22_B0395, BSVBI22_B1067.
(S)-2-Hydroxyglutarate <=> 2-Oxoglutarate. (S)-2-Hydroxyglutarate + Quinone <=> 2-Oxoglutarate + Hydroquinone (R12217, EC 1.1.5.13). Catalysed by (S)-2-hydroxyglutarate dehydrogenase: BSVBI22_B0996.
Glutarate <=> Glutaryl-CoA. Glutarate + Succinyl-CoA <=> Glutaryl-CoA + Succinate (R13035, EC 2.8.3.-). Catalysed by glutaryl-CoA transferase: BSVBI22_A1080, BSVBI22_B0220.
Glutaryl-CoA <=> Crotonoyl-CoA. Glutaryl-CoA + Electron-transferring flavoprotein <=> Crotonoyl-CoA + Reduced electron-transferring flavoprotein + CO2 (R02488, EC 1.3.8.6). Catalysed by glutaryl-CoA dehydrogenase: BSVBI22_A1081.
Chorismate <=> Isochorismate (R01717, EC 5.4.4.2). Catalysed by isochorismate synthase: entC (BSVBI22_B0016).
D-Lysine <=> 6-Amino-2-oxohexanoate (R13034). Catalysed by D-lysine oxidase: BSVBI22_B0623.
Delta1-Piperideine-2-carboxylate <=> L-Pipecolate. L-Pipecolate + NADP+ <=> Delta1-Piperideine-2-carboxylate + NADPH + H+ (R02203, EC 1.5.1.21). Catalysed by delta1-piperideine-2-carboxylate reductase: BSVBI22_B0236.
L-Pipecolate <=> (S)-2,3,4,5-Tetrahydropyridine-2-carboxylate. (S)-2,3,4,5-Tetrahydropyridine-2-carboxylate <=> L-Pipecolate (R08414). Catalysed by L-pipecolate oxidase: BSVBI22_B0896.
L-2-Aminoadipate 6-semialdehyde <=> L-2-Aminoadipate (R13037). Catalysed by L-aminoadipate-semialdehyde dehydrogenase: BSVBI22_B0899.
2-Oxoadipate <=> (R)-2-Hydroxyglutarate. 2-Oxoadipate + Oxygen <=> (R)-2-Hydroxyglutarate + CO2 (R13011, EC 1.13.11.93). Catalysed by 2-oxoadipate dioxygenase/decarboxylase: BSVBI22_B0898.
Hydroxypyruvate <=> D-Glycerate. D-Glycerate + NAD+ <=> Hydroxypyruvate + NADH + H+ (R01388, EC 1.1.1.26, 1.1.1.81). Catalysed by glyoxylate reductase: BSVBI22_A2173; glyoxylate/hydroxypyruvate reductase: BSVBI22_A0005.
D-Glycerate <=> 2-Phospho-D-glycerate. D-Glycerate + ATP <=> 2-Phospho-D-glycerate + ADP (R08572, EC 2.7.1.165). Catalysed by glycerate 2-kinase: BSVBI22_A0356.
2-Phosphoglycolate <=> Glycolate. 2-Phosphoglycolate + H2O <=> Glycolate + Orthophosphate (R01334, EC 3.1.3.18). Catalysed by phosphoglycolate phosphatase: BSVBI22_A0288, BSVBI22_A0998, cbbZ (BSVBI22_A1004).
Glycolate + Oxygen <=> Glyoxylate + Hydrogen peroxide (R00475, EC 1.1.3.15). Catalysed by glycolate dehydrogenase FAD-linked subunit: glcD (BSVBI22_B0176); glycolate dehydrogenase FAD-binding subunit: glcE (BSVBI22_B0177); glycolate dehydrogenase iron-sulfur subunit: glcF (BSVBI22_B0178).
Hydroxypyruvate <=> D-Glycerate. D-Glycerate + NADP+ <=> Hydroxypyruvate + NADPH + H+ (R01392, EC 1.1.1.79, 1.1.1.81). Catalysed by glyoxylate/hydroxypyruvate reductase: BSVBI22_A0005.
D-Ribulose 1-phosphate <=> Glycerone phosphate. D-Ribulose 1-phosphate <=> Glycerone phosphate + Glycolaldehyde (R12696, EC 4.1.2.17). Catalysed by L-fuculose-phosphate aldolase: BSVBI22_B1101.
1-Deoxy-D-xylulose 5-phosphate + Iminoglycine + Thiocarboxy-[sulfur-carrier protein] <=> 2-[(2R,5Z)-2-Carboxy-4-methylthiazol-5(2H)-ylidene]ethyl phosphate. 1-Deoxy-D-xylulose 5-phosphate + Iminoglycine + Thiocarboxy-[sulfur-carrier protein] <=> 2-[(2R,5Z)-2-Carboxy-4-methylthiazol-5(2H)-ylidene]ethyl phosphate + Sulfur-carrier protein + 2 H2O (R10247, EC 2.8.1.10). Catalysed by thiazole synthase: thiG (BSVBI22_A0215).
4-Amino-5-hydroxymethyl-2-methylpyrimidine diphosphate + 2-(2-Carboxy-4-methylthiazol-5-yl)ethyl phosphate <=> Thiamin monophosphate. 4-Amino-5-hydroxymethyl-2-methylpyrimidine diphosphate + 2-(2-Carboxy-4-methylthiazol-5-yl)ethyl phosphate <=> Thiamin monophosphate + Diphosphate + CO2 (R10712, EC 2.5.1.3). Catalysed by thiamine-phosphate pyrophosphorylase: thiE, BSVBI22_A1703.
Demethylmenaquinol <=> Menaquinol. Demethylmenaquinol + S-Adenosyl-L-methionine <=> Menaquinol + S-Adenosyl-L-homocysteine (R09736, EC 2.1.1.163). Catalysed by demethylmenaquinone methyltransferase / 2-methoxy-6-polyprenyl-1,4-benzoquinol methylase: ubiE.
2-Polyprenyl-6-methoxyphenol <=> 2-Methoxy-6-all-trans-polyprenyl-1,4-benzoquinol. 2-Polyprenyl-6-methoxyphenol + Oxygen <=> 2-Methoxy-6-all-trans-polyprenyl-1,4-benzoquinol + H2O (R12658, EC 1.14.13.-). Catalysed by 2-octaprenyl-6-methoxyphenol hydroxylase: BSVBI22_A1895, ubiH (BSVBI22_B0567).
D-Xylulose <=> D-Xylulose 5-phosphate. ATP + D-Xylulose <=> ADP + D-Xylulose 5-phosphate (R01639, EC 2.7.1.17). Catalysed by xylulokinase: xylB (BSVBI22_A0544).
trans-Cinnamate <=> cis-3-(3-Carboxyethenyl)-3,5-cyclohexadiene-1,2-diol. trans-Cinnamate + Oxygen + NADH + H+ <=> cis-3-(3-Carboxyethenyl)-3,5-cyclohexadiene-1,2-diol + NAD+ (R06783, EC 1.14.12.19). Catalysed by 3-phenylpropionate/trans-cinnamate dioxygenase ferredoxin reductase component: BSVBI22_B0721.
5-Carboxy-2-pentenoyl-CoA <=> (3S)-3-Hydroxyadipyl-CoA. 5-Carboxy-2-pentenoyl-CoA + H2O <=> (3S)-3-Hydroxyadipyl-CoA (R06942, EC 4.2.1.17). Catalysed by enoyl-CoA hydratase: BSVBI22_A2180, BSVBI22_B0218, BSVBI22_B1078; 3-hydroxyacyl-CoA dehydrogenase / enoyl-CoA hydratase / 3-hydroxybutyryl-CoA epimerase: fadB.
(3S)-3-Hydroxyadipyl-CoA <=> 3-Oxoadipyl-CoA. (3S)-3-Hydroxyadipyl-CoA + NAD+ <=> 3-Oxoadipyl-CoA + NADH + H+ (R06941, EC 1.1.1.157, 1.1.1.35). Catalysed by 3-hydroxybutyryl-CoA dehydrogenase: hbd (BSVBI22_A1965), BSVBI22_B0219, BSVBI22_B1077; 3-hydroxyacyl-CoA dehydrogenase / enoyl-CoA hydratase / 3-hydroxybutyryl-CoA epimerase: fadB.
Coproporphyrin III <=> Fe-coproporphyrin III. Fe-coproporphyrin III + 2 H+ <=> Coproporphyrin III + Fe2+ (R11329, EC 4.99.1.9). Catalysed by protoporphyrin/coproporphyrin ferrochelatase: hemH.
Nicotinate D-ribonucleotide <=> Deamino-NAD+. ATP + Nicotinate D-ribonucleotide <=> Diphosphate + Deamino-NAD+ (R03005, EC 2.7.7.18). Catalysed by nicotinate-nucleotide adenylyltransferase: nadD (BSVBI22_A1838).
Deamino-NAD+ <=> NAD+. ATP + Deamino-NAD+ + Ammonia <=> AMP + Diphosphate + NAD+ (R00189, EC 6.3.1.5). Catalysed by NAD+ synthase: nadE (BSVBI22_A1011).
Glycine <=> Iminoglycine. Glycine + Oxygen <=> Iminoglycine + Hydrogen peroxide (R07463, EC 1.4.3.19). Catalysed by glycine oxidase: BSVBI22_A0217.
Oxaloacetate <=> L-Aspartate. L-Aspartate + 2-Oxoglutarate <=> Oxaloacetate + L-Glutamate (R00355, EC 2.6.1.1). Catalysed by aspartate aminotransferase: aspC.
Glycine <=> 5-Aminolevulinate. Succinyl-CoA + Glycine <=> 5-Aminolevulinate + CoA + CO2 (R00830, EC 2.3.1.37). Catalysed by 5-aminolevulinate synthase: hemA (BSVBI22_A0320).
Sirohydrochlorin <=> Siroheme. Siroheme + 2 H+ <=> Fe2+ + Sirohydrochlorin (R02864, EC 4.99.1.4). Catalysed by uroporphyrin-III C-methyltransferase / precorrin-2 dehydrogenase / sirohydrochlorin ferrochelatase: cysG.
Anthraniloyl-CoA <=> 2-Methylquinolin-4-ol. Anthraniloyl-CoA + 2 Malonyl-CoA <=> 2-Methylquinolin-4-ol + 3 CO2 + 3 CoA (R12049, EC 2.3.1.-). Catalysed by acyl carrier protein: acpP (BSVBI22_A0460).
Indoleglycerol phosphate <=> Indole. Indoleglycerol phosphate <=> Indole + D-Glyceraldehyde 3-phosphate (R02340, EC 4.2.1.20). Catalysed by tryptophan synthase alpha chain: trpA; tryptophan synthase beta chain: trpB.
Acetate <=> Acetyl phosphate. ATP + Acetate <=> ADP + Acetyl phosphate (R00315, EC 2.7.2.1). Catalysed by acetate kinase: BSVBI22_B0382.
Acetate <=> Acetyl-CoA. ATP + Acetate + CoA <=> AMP + Diphosphate + Acetyl-CoA (R00235, EC 6.2.1.1). Catalysed by acetyl-CoA synthetase: BSVBI22_A1807, BSVBI22_B0446.
5,10-Methylenetetrahydrofolate <=> 5-Methyltetrahydrofolate. 5-Methyltetrahydrofolate + NAD+ <=> 5,10-Methylenetetrahydrofolate + NADH + H+ (R07168, EC 1.5.1.54). Catalysed by methylenetetrahydrofolate reductase (NADH): metF (BSVBI22_A1444).
Thiamin monophosphate <=> Thiamine. Thiamin monophosphate + H2O <=> Thiamine + Orthophosphate (R02135, EC 3.1.3.1). Catalysed by alkaline phosphatase: phoA.
Thiamine <=> Thiamin diphosphate. ATP + Thiamine <=> AMP + Thiamin diphosphate (R00619, EC 2.7.6.2). Catalysed by thiamine pyrophosphokinase: BSVBI22_A1752.
2-trans,6-trans-Farnesal <=> Farnesoic acid. 2-trans,6-trans-Farnesal + NAD+ + H2O <=> Farnesoic acid + NADH + H+ (R08146, EC 1.2.1.3). Catalysed by aldehyde dehydrogenase (NAD+): BSVBI22_B0665, BSVBI22_B1005.
5-Hydroxyisourate <=> 5-Hydroxy-2-oxo-4-ureido-2,5-dihydro-1H-imidazole-5-carboxylate. 5-Hydroxyisourate + H2O <=> 5-Hydroxy-2-oxo-4-ureido-2,5-dihydro-1H-imidazole-5-carboxylate (R06601, EC 3.5.2.17). Catalysed by 5-hydroxyisourate hydrolase: BSVBI22_A0509.
(S)-Allantoin <=> Allantoate. (S)-Allantoin + H2O <=> Allantoate (R02425, EC 3.5.2.5). Catalysed by allantoinase: BSVBI22_A0348.
L-Threonine <=> 2-Oxobutanoate. L-Threonine <=> 2-Oxobutanoate + Ammonia (R00996, EC 4.3.1.19). Catalysed by threonine dehydratase: BSVBI22_A1047.
S-Adenosyl-L-homocysteine <=> S-Ribosyl-L-homocysteine. S-Adenosyl-L-homocysteine + H2O <=> S-Ribosyl-L-homocysteine + Adenine (R00194, EC 3.2.2.9). Catalysed by adenosylhomocysteine nucleosidase: BSVBI22_B0356.
7,8-Dihydroneopterin 3'-triphosphate <=> 6-Pyruvoyltetrahydropterin. 7,8-Dihydroneopterin 3'-triphosphate <=> 6-Pyruvoyltetrahydropterin + Triphosphate (R04286, EC 4.2.3.12). Catalysed by 6-pyruvoyltetrahydropterin/6-carboxytetrahydropterin synthase: BSVBI22_A1969.
N-Acetyl-D-mannosamine <=> N-Acetyl-D-mannosamine 6-phosphate. ATP + N-Acetyl-D-mannosamine <=> ADP + N-Acetyl-D-mannosamine 6-phosphate (R02705, EC 2.7.1.60). Catalysed by N-acetylmannosamine-6-phosphate 2-epimerase / N-acetylmannosamine kinase: BSVBI22_B0407.
Ammonia <=> L-Glutamine. ATP + L-Glutamate + Ammonia <=> ADP + Orthophosphate + L-Glutamine (R00253, EC 6.3.1.2). Catalysed by glutamine synthetase: glnA (BSVBI22_A1000), BSVBI22_B0724, BSVBI22_B0760.
(2R)-3-Sulfolactate <=> 3-Sulfopyruvate. (2R)-3-Sulfolactate + NAD+ <=> 3-Sulfopyruvate + NADH + H+ (R07136, EC 1.1.1.37). Catalysed by malate dehydrogenase: mdh.
L-Tyrosine <=> 3-(4-Hydroxyphenyl)pyruvate. L-Tyrosine + 2-Oxoglutarate <=> 3-(4-Hydroxyphenyl)pyruvate + L-Glutamate (R00734, EC 2.6.1.1, 2.6.1.9). Catalysed by aspartate aminotransferase: aspC; histidinol-phosphate aminotransferase: BSVBI22_A0631, hisC.
Propanoyl-CoA <=> Propenoyl-CoA. Electron-transferring flavoprotein + Propanoyl-CoA <=> Reduced electron-transferring flavoprotein + Propenoyl-CoA (R04432, EC 1.3.8.1). Catalysed by butyryl-CoA dehydrogenase: BSVBI22_B0443.

This pathway is Metabolic pathways - Brucella suis VBI22.
KEGG pathway bsv01100
